Fatty acid synthesis in Staphylococcus aureus M0374
Subsystem of AGORA2 Staphylococcus aureus M0374, a genome-scale metabolic model of Staphylococcus aureus M0374, version 2.01. It holds 124 reactions and 11 genes.

1. 2-methylpropionyl-ACPmalonyl-[acyl-carrier-protein] C-acyltransferase (decarboxylating) (3OAS2M3), EC 2.3.1.41
   2-methylpropionyl-ACP,isobutyryl-ACP + H+ + Malonyl-[acyl-carrier protein] → 4-methyl-3-oxo-pentanoyl-ACP + acyl carrier protein + CO2  (cytosol)
   Genes: UI3_RS04455 and UI3_RS04450

2. 4-methyl-3-oxo-pentanoyl-ACPNADP+ oxidoreductase (3OAR4M5), EC 1.1.1.100
   4-methyl-3-oxo-pentanoyl-ACP + H+ + NADPH ⇌ 4-methyl-3-hydroxy-pentanoyl-ACP + NADP+  (cytosol)
   Genes: UI3_RS05670

3. 3-methylbutanoyl-ACPmalonyl-[acyl-carrier-protein] C-acyltransferase (decarboxylating) (3OAS3M4), EC 2.3.1.41
   3-methylbutanoyl-ACP,isovaleryl-ACP + H+ + Malonyl-[acyl-carrier protein] → 5-methyl-3-oxo-hexanoyl-ACP + acyl carrier protein + CO2  (cytosol)
   Genes: UI3_RS04455 and UI3_RS04450

4. 5-methyl-3-oxo-hexanoyl-ACPNADP+ oxidoreductase (3OAR5M6), EC 1.1.1.100
   5-methyl-3-oxo-hexanoyl-ACP + H+ + NADPH ⇌ 5-methyl-3-hydroxy-hexanoyl-ACP + NADP+  (cytosol)
   Genes: UI3_RS05670

5. 5-methyl-3-hydroxy-hexanoyl-ACP hydro-lyase (3HAD5M6), EC 4.2.1.59
   5-methyl-3-hydroxy-hexanoyl-ACP → 5-methyl-trans-hex-2-enoyl-ACP + H2O  (cytosol)

6. 5-methyl-trans-hex-2-enoyl-ACPNAD+ oxidoreductase (A-specific) (EAR5M6x), EC 1.3.1.9
   5-methyl-trans-hex-2-enoyl-ACP + H+ + NADH → 5-methyl-hexanoyl-ACP + NAD+  (cytosol)
   Genes: UI3_RS04585

7. 5-methyl-hexanoyl-ACPmalonyl-[acyl-carrier-protein] C-acyltransferase (decarboxylating) (3OAS5M6), EC 2.3.1.41
   5-methyl-hexanoyl-ACP + H+ + Malonyl-[acyl-carrier protein] → 7-methyl-3-oxo-octanoyl-ACP + acyl carrier protein + CO2  (cytosol)
   Genes: UI3_RS04455 and UI3_RS04450

8. 7-methyl-3-oxo-octanoyl-ACPNADP+ oxidoreductase (3OAR7M8), EC 1.1.1.100
   7-methyl-3-oxo-octanoyl-ACP + H+ + NADPH ⇌ 7-methyl-3-hydroxy-octanoyl-ACP + NADP+  (cytosol)
   Genes: UI3_RS05670

9. 7-methyl-3-hydroxy-octanoyl-ACP hydro-lyase (3HAD7M8), EC 4.2.1.59
   7-methyl-3-hydroxy-octanoyl-ACP → 7-methyl-trans-oct-2-enoyl-ACP + H2O  (cytosol)

10. 7-methyl-trans-oct-2-enoyl-ACPNAD+ oxidoreductase (A-specific) (EAR7M8x), EC 1.3.1.9
   7-methyl-trans-oct-2-enoyl-ACP + H+ + NADH → 7-methyl-octanoyl-ACP + NAD+  (cytosol)
   Genes: UI3_RS04585

11. 7-methyl-octanoyl-ACPmalonyl-[acyl-carrier-protein] C-acyltransferase (decarboxylating) (3OAS7M8), EC 2.3.1.41
   7-methyl-octanoyl-ACP + H+ + Malonyl-[acyl-carrier protein] → 9-methyl-3-oxo-decanoyl-ACP + acyl carrier protein + CO2  (cytosol)
   Genes: UI3_RS04455 and UI3_RS04450

12. 9-methyl-3-oxo-decanoyl-ACPNADP+ oxidoreductase (3OAR9M10), EC 1.1.1.100
   9-methyl-3-oxo-decanoyl-ACP + H+ + NADPH ⇌ 9-methyl-3-hydroxy-decanoyl-ACP + NADP+  (cytosol)
   Genes: UI3_RS05670

13. 9-methyl-3-hydroxy-decanoyl-ACP hydro-lyase (3HAD9M10), EC 4.2.1.59
   9-methyl-3-hydroxy-decanoyl-ACP → 9-methyl-trans-dec-2-enoyl-ACP + H2O  (cytosol)

14. 9-methyl-trans-dec-2-enoyl-ACPNAD+ oxidoreductase (A-specific) (EAR9M10x), EC 1.3.1.9
   9-methyl-trans-dec-2-enoyl-ACP + H+ + NADH → 9-methyl-decanoyl-ACP + NAD+  (cytosol)
   Genes: UI3_RS04585

15. 9-methyl-decanoyl-ACPmalonyl-[acyl-carrier-protein] C-acyltransferase (decarboxylating) (3OAS9M10), EC 2.3.1.41
   9-methyl-decanoyl-ACP + H+ + Malonyl-[acyl-carrier protein] → 11-methyl-3-oxo-dodecanoyl-ACP + acyl carrier protein + CO2  (cytosol)
   Genes: UI3_RS04450 and UI3_RS04455

16. 11-methyl-3-oxo-dodecanoyl-ACPNADP+ oxidoreductase (3OAR11M12), EC 1.1.1.100
   11-methyl-3-oxo-dodecanoyl-ACP + H+ + NADPH ⇌ 11-methyl-3-hydroxy-dodecanoyl-ACP + NADP+  (cytosol)
   Genes: UI3_RS05670

17. 11-methyl-3-hydroxy-dodecanoyl-ACP hydro-lyase (3HAD11M12), EC 4.2.1.59
   11-methyl-3-hydroxy-dodecanoyl-ACP → 11-methyl-trans-dodec-2-enoyl-ACP + H2O  (cytosol)

18. 11-methyl-trans-dodec-2-enoyl-ACPNAD+ oxidoreductase (A-specific) (EAR11M12x), EC 1.3.1.9
   11-methyl-trans-dodec-2-enoyl-ACP + H+ + NADH → 11-methyl-dodecanoyl-ACP + NAD+  (cytosol)
   Genes: UI3_RS04585

19. 11-methyl-dodecanoyl-ACPmalonyl-[acyl-carrier-protein] C-acyltransferase (decarboxylating) (3OAS11M12), EC 2.3.1.41
   11-methyl-dodecanoyl-ACP + H+ + Malonyl-[acyl-carrier protein] → 13-methyl-3-oxo-tetra-decanoyl-ACP + acyl carrier protein + CO2  (cytosol)
   Genes: UI3_RS04455 and UI3_RS04450

20. 13-methyl-3-oxo-tetra-decanoyl-ACPNADP+ oxidoreductase (3OAR13M14), EC 1.1.1.100
   13-methyl-3-oxo-tetra-decanoyl-ACP + H+ + NADPH ⇌ 13-methyl-3-hydroxy-tetra-decanoyl-ACP + NADP+  (cytosol)
   Genes: UI3_RS05670

21. 13-methyl-3-hydroxy-tetra-decanoyl-ACP hydro-lyase (3HAD13M14), EC 4.2.1.59
   13-methyl-3-hydroxy-tetra-decanoyl-ACP → 13-methyl-trans-tetra-dec-2-enoyl-ACP + H2O  (cytosol)

22. 13-methyl-trans-tetra-dec-2-enoyl-ACPNAD+ oxidoreductase (A-specific) (EAR13M14x), EC 1.3.1.9
   13-methyl-trans-tetra-dec-2-enoyl-ACP + H+ + NADH → 13-methyl-tetra-decanoyl-ACP + NAD+  (cytosol)
   Genes: UI3_RS04585

23. 13-methyl-tetra-decanoyl-ACPmalonyl-[acyl-carrier-protein] C-acyltransferase (decarboxylating) (3OAS13M14), EC 2.3.1.41
   13-methyl-tetra-decanoyl-ACP + H+ + Malonyl-[acyl-carrier protein] → 15-methyl-3-oxo-hexa-decanoyl-ACP + acyl carrier protein + CO2  (cytosol)
   Genes: UI3_RS04450 and UI3_RS04455

24. 15-methyl-3-oxo-hexa-decanoyl-ACPNADP+ oxidoreductase (3OAR15M16), EC 1.1.1.100
   15-methyl-3-oxo-hexa-decanoyl-ACP + H+ + NADPH ⇌ 15-methyl-3-hydroxy-hexa-decanoyl-ACP + NADP+  (cytosol)
   Genes: UI3_RS05670

25. 15-methyl-3-hydroxy-hexa-decanoyl-ACP hydro-lyase (3HAD15M16), EC 4.2.1.59
   15-methyl-3-hydroxy-hexa-decanoyl-ACP → 15-methyl-trans-hexa-dec-2-enoyl-ACP + H2O  (cytosol)

26. 15-methyl-trans-hexa-dec-2-enoyl-ACPNAD+ oxidoreductase (A-specific) (EAR15M16x), EC 1.3.1.9
   15-methyl-trans-hexa-dec-2-enoyl-ACP + H+ + NADH → 15-methyl-hexa-decanoyl-ACP + NAD+  (cytosol)
   Genes: UI3_RS04585

27. 4-methyl-3-oxo-hexanoyl-ACPmalonyl-[acyl-carrier-protein] C-acyltransferase (decarboxylating) (3OAS4M3O6), EC 2.3.1.41
   2-methylbutanoyl-ACP,2-methylbutyryl-ACP + H+ + Malonyl-[acyl-carrier protein] → 4-methyl-3-oxo-hexanoyl-ACP + acyl carrier protein + CO2  (cytosol)
   Genes: UI3_RS04455 and UI3_RS04450

28. 4-methyl-3-oxo-hexanoyl-ACPNADP+ oxidoreductase (3OAR4M6), EC 1.1.1.100
   4-methyl-3-oxo-hexanoyl-ACP + H+ + NADPH ⇌ 4-methyl-3-hydroxy-hexanoyl-ACP + NADP+  (cytosol)
   Genes: UI3_RS05670

29. 4-methyl-3-hydroxy-hexanoyl-ACP hydro-lyase (3HAD4M6), EC 4.2.1.59
   4-methyl-3-hydroxy-hexanoyl-ACP → 4-methyl-trans-hex-2-enoyl-ACP + H2O  (cytosol)

30. 4-methyl-trans-hex-2-enoyl-ACPNAD+ oxidoreductase (A-specific) (EAR4M6x), EC 1.3.1.9
   4-methyl-trans-hex-2-enoyl-ACP + H+ + NADH → 4-methyl-hexanoyl-ACP + NAD+  (cytosol)
   Genes: UI3_RS04585

31. 4-methyl-hexanoyl-ACPmalonyl-[acyl-carrier-protein] C-acyltransferase (decarboxylating) (3OAS4M6), EC 2.3.1.41
   4-methyl-hexanoyl-ACP + H+ + Malonyl-[acyl-carrier protein] → 6-methyl-3-oxo-octanoyl-ACP + acyl carrier protein + CO2  (cytosol)
   Genes: UI3_RS04455 and UI3_RS04450

32. 6-methyl-3-oxo-octanoyl-ACPNADP+ oxidoreductase (3OAR6M8), EC 1.1.1.100
   6-methyl-3-oxo-octanoyl-ACP + H+ + NADPH ⇌ 6-methyl-3-hydroxy-octanoyl-ACP + NADP+  (cytosol)
   Genes: UI3_RS05670

33. 6-methyl-3-hydroxy-octanoyl-ACP hydro-lyase (3HAD6M8), EC 4.2.1.59
   6-methyl-3-hydroxy-octanoyl-ACP → 6-methyl-trans-oct-2-enoyl-ACP + H2O  (cytosol)

34. 6-methyl-trans-oct-2-enoyl-ACPNAD+ oxidoreductase (A-specific) (EAR6M8x), EC 1.3.1.9
   6-methyl-trans-oct-2-enoyl-ACP + H+ + NADH → 6-methyl-octanoyl-ACP + NAD+  (cytosol)
   Genes: UI3_RS04585

35. 6-methyl-octanoyl-ACPmalonyl-[acyl-carrier-protein] C-acyltransferase (decarboxylating) (3OAS6M8), EC 2.3.1.41
   6-methyl-octanoyl-ACP + H+ + Malonyl-[acyl-carrier protein] → 8-methyl-3-oxo-decanoyl-ACP + acyl carrier protein + CO2  (cytosol)
   Genes: UI3_RS04450 and UI3_RS04455

36. 8-methyl-3-oxo-decanoyl-ACPNADP+ oxidoreductase (3OAR8M10), EC 1.1.1.100
   8-methyl-3-oxo-decanoyl-ACP + H+ + NADPH ⇌ 8-methyl-3-hydroxy-decanoyl-ACP + NADP+  (cytosol)
   Genes: UI3_RS05670

37. 8-methyl-3-hydroxy-decanoyl-ACP hydro-lyase (3HAD8M10), EC 4.2.1.59
   8-methyl-3-hydroxy-decanoyl-ACP → 8-methyl-trans-dec-2-enoyl-ACP + H2O  (cytosol)

38. 8-methyl-trans-dec-2-enoyl-ACPNAD+ oxidoreductase (A-specific) (EAR8M10x), EC 1.3.1.9
   8-methyl-trans-dec-2-enoyl-ACP + H+ + NADH → 8-methyl-decanoyl-ACP + NAD+  (cytosol)
   Genes: UI3_RS04585

39. 8-methyl-decanoyl-ACPmalonyl-[acyl-carrier-protein] C-acyltransferase (decarboxylating) (3OAS8M10), EC 2.3.1.41
   8-methyl-decanoyl-ACP + H+ + Malonyl-[acyl-carrier protein] → 10-methyl-3-oxo-dodecanoyl-ACP + acyl carrier protein + CO2  (cytosol)
   Genes: UI3_RS04450 and UI3_RS04455

40. 10-methyl-3-oxo-dodecanoyl-ACPNADP+ oxidoreductase (3OAR10M12), EC 1.1.1.100
   10-methyl-3-oxo-dodecanoyl-ACP + H+ + NADPH ⇌ 10-methyl-3-hydroxy-dodecanoyl-ACP + NADP+  (cytosol)
   Genes: UI3_RS05670

41. 10-methyl-3-hydroxy-dodecanoyl-ACP hydro-lyase (3HAD10M12), EC 4.2.1.59
   10-methyl-3-hydroxy-dodecanoyl-ACP → 10-methyl-trans-dodec-2-enoyl-ACP + H2O  (cytosol)

42. 10-methyl-trans-dodec-2-enoyl-ACPNAD+ oxidoreductase (A-specific) (EAR10M12x), EC 1.3.1.9
   10-methyl-trans-dodec-2-enoyl-ACP + H+ + NADH → 10-methyl-dodecanoyl-ACP + NAD+  (cytosol)
   Genes: UI3_RS04585

43. 10-methyl-dodecanoyl-ACPmalonyl-[acyl-carrier-protein] C-acyltransferase (decarboxylating) (3OAS10M12), EC 2.3.1.41
   10-methyl-dodecanoyl-ACP + H+ + Malonyl-[acyl-carrier protein] → 12-methyl-3-oxo-tetra-decanoyl-ACP + acyl carrier protein + CO2  (cytosol)
   Genes: UI3_RS04455 and UI3_RS04450

44. 12-methyl-3-oxo-tetra-decanoyl-ACPNADP+ oxidoreductase (3OAR12M14), EC 1.1.1.100
   12-methyl-3-oxo-tetra-decanoyl-ACP + H+ + NADPH ⇌ 12-methyl-3-hydroxy-tetra-decanoyl-ACP + NADP+  (cytosol)
   Genes: UI3_RS05670

45. 12-methyl-3-hydroxy-tetra-decanoyl-ACP hydro-lyase (3HAD12M14), EC 4.2.1.59
   12-methyl-3-hydroxy-tetra-decanoyl-ACP → 12-methyl-trans-tetra-dec-2-enoyl-ACP + H2O  (cytosol)

46. 12-methyl-trans-tetra-dec-2-enoyl-ACPNAD+ oxidoreductase (A-specific) (EAR12M14x), EC 1.3.1.9
   12-methyl-trans-tetra-dec-2-enoyl-ACP + H+ + NADH → 12-methyl-tetra-decanoyl-ACP + NAD+  (cytosol)
   Genes: UI3_RS04585

47. 12-methyl-tetra-decanoyl-ACPmalonyl-[acyl-carrier-protein] C-acyltransferase (decarboxylating) (3OAS12M14), EC 2.3.1.41
   12-methyl-tetra-decanoyl-ACP + H+ + Malonyl-[acyl-carrier protein] → 14-methyl-3-oxo-hexa-decanoyl-ACP + acyl carrier protein + CO2  (cytosol)
   Genes: UI3_RS04455 and UI3_RS04450

48. 14-methyl-3-oxo-hexa-decanoyl-ACPNADP+ oxidoreductase (3OAR14M16), EC 1.1.1.100
   14-methyl-3-oxo-hexa-decanoyl-ACP + H+ + NADPH ⇌ 14-methyl-3-hydroxy-hexa-decanoyl-ACP + NADP+  (cytosol)
   Genes: UI3_RS05670

49. 14-methyl-3-hydroxy-hexa-decanoyl-ACP hydro-lyase (3HAD14M16), EC 4.2.1.59
   14-methyl-3-hydroxy-hexa-decanoyl-ACP → 14-methyl-trans-hexa-dec-2-enoyl-ACP + H2O  (cytosol)

50. 14-methyl-trans-hexa-dec-2-enoyl-ACPNAD+ oxidoreductase (A-specific) (EAR14M16x), EC 1.3.1.9
   14-methyl-trans-hexa-dec-2-enoyl-ACP + H+ + NADH → 14-methyl-hexa-decanoyl-ACP + NAD+  (cytosol)
   Genes: UI3_RS04585

51. acyl-CoA dehydrogenase (octanoyl-CoA), reversed (ACOAD3rev), EC 1.3.8.7, 1.3.8.8
   H+ + NADH + trans-Oct-2-enoyl-CoA → NAD+ + Octanoyl-CoA (n-C8:0CoA)  (cytosol)
   Genes: UI3_RS11245 or UI3_RS14160

52. acyl-CoA dehydrogenase (decanoyl-CoA), reversed (ACOAD4rev), EC 1.3.8.7, 1.3.8.8
   trans-Dec-2-enoyl-CoA + H+ + NADH → Decanoyl-CoA (n-C10:0CoA) + NAD+  (cytosol)
   Genes: UI3_RS11245 or UI3_RS14160

53. acyl-CoA dehydrogenase (dodecanoyl-CoA), reversed (ACOAD5rev), EC 1.3.8.7, 1.3.8.8
   trans-Dodec-2-enoyl-CoA + H+ + NADH → Dodecanoyl-CoA (n-C12:0CoA) + NAD+  (cytosol)
   Genes: UI3_RS14160 or UI3_RS11245

54. acyl-CoA dehydrogenase (tetradecanoyl-CoA), reversed (ACOAD6rev), EC 1.3.8.7, 1.3.8.8
   H+ + NADH + trans-Tetradec-2-enoyl-CoA → NAD+ + Tetradecanoyl-CoA (n-C14:0CoA)  (cytosol)
   Genes: UI3_RS11245 or UI3_RS14160

55. acyl-CoA dehydrogenase (hexadecanoyl-CoA), irreversible (ACOAD7i), EC 1.3.8.7, 1.3.8.8
   H+ + trans-Hexadec-2-enoyl-CoA + NADH → NAD+ + Palmitoyl-CoA (n-C16:0CoA)  (cytosol)
   Genes: UI3_RS11245 or UI3_RS14160

56. 10-methyl-trans-undec-2-enoyl-ACPNAD+ oxidoreductase (A-specific) (EAR10M11x), EC 1.3.1.9
   10-methyl-trans-undec-2-enoyl-ACP + H+ + NADH → 10-methyl-undecanoyl-ACP + NAD+  (cytosol)
   Genes: UI3_RS04585

57. 10-methyl-undecanoyl-ACPmalonyl-[acyl-carrier-protein] C-acyltransferase (decarboxylating) (3OAS10M11), EC 2.3.1.41
   10-methyl-undecanoyl-ACP + H+ + Malonyl-[acyl-carrier protein] → 12-methyl-3-oxo-tridecanoyl-ACP + acyl carrier protein + CO2  (cytosol)
   Genes: UI3_RS04455 and UI3_RS04450

58. 12-methyl-3-oxo-tridecanoyl-ACPNADP+ oxidoreductase (3OAR12M13), EC 1.1.1.100
   12-methyl-3-oxo-tridecanoyl-ACP + H+ + NADPH ⇌ 12-methyl-3-hydroxy-tridecanoyl-ACP + NADP+  (cytosol)
   Genes: UI3_RS05670

59. 12-methyl-trans-tridec-2-enoyl-ACPNAD+ oxidoreductase (A-specific) (EAR12M13x), EC 1.3.1.9
   12-methyl-trans-tridec-2-enoyl-ACP + H+ + NADH → 12-methyl-tridecanoyl-ACP + NAD+  (cytosol)
   Genes: UI3_RS04585

60. 12-methyl-tridecanoyl-ACPmalonyl-[acyl-carrier-protein] C-acyltransferase (decarboxylating) (3OAS12M13), EC 2.3.1.41
   12-methyl-tridecanoyl-ACP + H+ + Malonyl-[acyl-carrier protein] → 14-methyl-3-oxo-pentadecanoyl-ACP + acyl carrier protein + CO2  (cytosol)
   Genes: UI3_RS04450 and UI3_RS04455

61. 14-methyl-3-oxo-pentadecanoyl-ACPNADP+ oxidoreductase (3OAR14M15), EC 1.1.1.100
   14-methyl-3-oxo-pentadecanoyl-ACP + H+ + NADPH ⇌ 14-methyl-3-hydroxy-pentadecanoyl-ACP + NADP+  (cytosol)
   Genes: UI3_RS05670

62. 14-methyl-trans-pentadec-2-enoyl-ACPNAD+ oxidoreductase (A-specific) (EAR14M15x), EC 1.3.1.9
   14-methyl-trans-pentadec-2-enoyl-ACP + H+ + NADH → 14-methyl-pentadecanoyl-ACP + NAD+  (cytosol)
   Genes: UI3_RS04585

63. 4-methyl-trans-pent-2-enoyl-ACPNAD+ oxidoreductase (A-specific) (EAR4M5x), EC 1.3.1.9
   4-methyl-trans-pent-2-enoyl-ACP + H+ + NADH → 4-methyl-pentanoyl-ACP + NAD+  (cytosol)
   Genes: UI3_RS04585

64. 4-methyl-pentanoyl-ACPmalonyl-[acyl-carrier-protein] C-acyltransferase (decarboxylating) (3OAS4M5), EC 2.3.1.41
   4-methyl-pentanoyl-ACP + H+ + Malonyl-[acyl-carrier protein] → 6-methyl-3-oxo-heptanoyl-ACP + acyl carrier protein + CO2  (cytosol)
   Genes: UI3_RS04450 and UI3_RS04455

65. 6-methyl-3-oxo-heptanoyl-ACPNADP+ oxidoreductase (3OAR6M7), EC 1.1.1.100
   6-methyl-3-oxo-heptanoyl-ACP + H+ + NADPH ⇌ 6-methyl-3-hydroxy-heptanoyl-ACP + NADP+  (cytosol)
   Genes: UI3_RS05670

66. 6-methyl-trans-hept-2-enoyl-ACPNAD+ oxidoreductase (A-specific) (EAR6M7x), EC 1.3.1.9
   6-methyl-trans-hept-2-enoyl-ACP + H+ + NADH → 6-methyl-heptanoyl-ACP + NAD+  (cytosol)
   Genes: UI3_RS04585

67. 6-methyl-heptanoyl-ACPmalonyl-[acyl-carrier-protein] C-acyltransferase (decarboxylating) (3OAS6M7), EC 2.3.1.41
   6-methyl-heptanoyl-ACP + H+ + Malonyl-[acyl-carrier protein] → 8-methyl-3-oxo-nonanoyl-ACP + acyl carrier protein + CO2  (cytosol)
   Genes: UI3_RS04455 and UI3_RS04450

68. 8-methyl-3-oxo-nonanoyl-ACPNADP+ oxidoreductase (3OAR8M9), EC 1.1.1.100
   8-methyl-3-oxo-nonanoyl-ACP + H+ + NADPH ⇌ 8-methyl-3-hydroxy-nonanoyl-ACP + NADP+  (cytosol)
   Genes: UI3_RS05670

69. 8-methyl-trans-non-2-enoyl-ACPNAD+ oxidoreductase (A-specific) (EAR8M9x), EC 1.3.1.9
   8-methyl-trans-non-2-enoyl-ACP + H+ + NADH → 8-methyl-nonanoyl-ACP + NAD+  (cytosol)
   Genes: UI3_RS04585

70. 8-methyl-nonanoyl-ACPmalonyl-[acyl-carrier-protein] C-acyltransferase (decarboxylating) (3OAS8M9), EC 2.3.1.41
   8-methyl-nonanoyl-ACP + H+ + Malonyl-[acyl-carrier protein] → 10-methyl-3-oxo-undecanoyl-ACP + acyl carrier protein + CO2  (cytosol)
   Genes: UI3_RS04455 and UI3_RS04450

71. 10-methyl-3-oxo-undecanoyl-ACPNADP+ oxidoreductase (3OAR10M11), EC 1.1.1.100
   10-methyl-3-oxo-undecanoyl-ACP + H+ + NADPH ⇌ 10-methyl-3-hydroxy-undecanoyl-ACP + NADP+  (cytosol)
   Genes: UI3_RS05670

72. 2-Methylprop-2-enoyl-CoA (2-Methylbut-2-enoyl-CoA) (ECOAH9), EC 4.2.1.17
   2-methylcrotonoyl-CoA(4-) + H2O ⇌ (2S,3S)-3-hydroxy-2-methylbutanoyl-CoA(4-)  (cytosol)
   Genes: UI3_RS14440

73. 3-hydroxyacyl-CoA dehydrogenase (2-Methylacetoacetyl-CoA) (HACD9), EC 1.1.1.35
   (2S,3S)-3-hydroxy-2-methylbutanoyl-CoA(4-) + NAD+ ⇌ 2-methylacetoacetyl-CoA(4-) + H+ + NADH  (cytosol)
   Genes: (UI3_RS11550 or UI3_RS14440) and UI3_RS14440

74. Fatty-Acid- Coenzyme A Ligase (Tetradecanoate) (FACOAL140i), EC 6.2.1.3
   ATP + CoA + tetradecanoate (n-C14:0) → AMP + Diphosphate + Tetradecanoyl-CoA (n-C14:0CoA)  (cytosol)
   Genes: UI3_RS14450 or UI3_RS16055 or UI3_RS14180

75. C160 Fatty Acid Activation (FACOAL160i), EC 6.2.1.3
   ATP + CoA + Hexadecanoate (n-C16:0) → AMP + Palmitoyl-CoA (n-C16:0CoA) + Diphosphate  (cytosol)
   Genes: UI3_RS14450 or UI3_RS14180 or UI3_RS16055

76. Fatty-Acid- Coenzyme A Ligase (Hexadecenoate) (FACOAL161)
   ATP + CoA + Hexadecenoate (n-C16:1) ⇌ AMP + Hexadecenoyl-CoA (n-C16:1CoA) + Diphosphate  (cytosol)
   Genes: UI3_RS14450 or UI3_RS16055 or UI3_RS14180

77. C180 Fatty Acid Activation (FACOAL180i), EC 6.2.1.3
   ATP + CoA + octadecanoate (n-C18:0) → AMP + Diphosphate + Stearoyl-CoA (n-C18:0CoA)  (cytosol)
   Genes: UI3_RS14450 or UI3_RS14180 or UI3_RS16055

78. C181 Fatty Acid Activation (FACOAL181i), EC 6.2.1.3
   ATP + CoA + octadecenoate (n-C18:1) → AMP + Octadecenoyl-CoA (n-C18:1CoA) + Diphosphate  (cytosol)
   Genes: UI3_RS14450 or UI3_RS14180 or UI3_RS16055

79. fatty-acid--CoA ligase (ANTEISO15) (FACOALAI15), EC 6.2.1.3
   ATP + CoA + Fatty acid (Anteiso-C15:0) ⇌ fa4coa,Anteiso-C15:0 CoA Anteisopentadecanoyl-CoA + AMP + Diphosphate  (cytosol)
   Genes: UI3_RS16055 or UI3_RS14180 or UI3_RS14450

80. fatty-acid--CoA ligase (ANTEISO17) (FACOALAI17), EC 6.2.1.3
   ATP + CoA + Fatty acid (Anteiso-C17:0) ⇌ fa12coa,Anteiso-C17:0 CoA Anteisoheptadecanoyl-CoA + AMP + Diphosphate  (cytosol)
   Genes: UI3_RS16055 or UI3_RS14180 or UI3_RS14450

81. fatty-acid--CoA ligase (ISO14) (FACOALI14), EC 6.2.1.3
   ATP + CoA + Fatty acid (Iso-C14:0) ⇌ AMP + fa1coa,Iso-C14:0 CoA Isotetradecanoyl-CoA + Diphosphate  (cytosol)
   Genes: UI3_RS16055 or UI3_RS14180 or UI3_RS14450

82. fatty-acid--CoA ligase (ISO15) (FACOALI15), EC 6.2.1.3
   ATP + CoA + Fatty acid (Iso-C15:0) ⇌ AMP + fa3coa,Iso-C15:0 CoA Isopentadecanoyl-CoA + Diphosphate  (cytosol)
   Genes: UI3_RS14450 or UI3_RS14180 or UI3_RS16055

83. fatty-acid--CoA ligase (ISO16) (FACOALI16), EC 6.2.1.3
   ATP + CoA + Fatty acid (iso-C16:0) ⇌ AMP + fa6coa,Iso-C16:0 CoA Isohexadecanoyl-CoA + Diphosphate  (cytosol)
   Genes: UI3_RS14180 or UI3_RS16055 or UI3_RS14450

84. fatty-acid--CoA ligase (ISO17) (FACOALI17), EC 6.2.1.3
   ATP + CoA + Fatty acid (Iso-C17:0) ⇌ AMP + fa11coa, Iso-C17:0 CoA Isoheptadecanoyl-CoA + Diphosphate  (cytosol)
   Genes: UI3_RS16055 or UI3_RS14180 or UI3_RS14450

85. 3-hydroxyacyl-CoA dehydrogenase (acetoacetyl-CoA) (HACD1), EC 1.1.1.35
   Acetoacetyl-CoA + H+ + NADH ⇌ (S)-3-hydroxybutanoyl-CoA(4-) + NAD+  (cytosol)
   Genes: (UI3_RS14440 or UI3_RS11550) and UI3_RS14440

86. 3-hydroxyacyl-CoA dehydrogenase (3-oxohexanoyl-CoA) (HACD2), EC 1.1.1.35
   3-Oxohexanoyl-CoA + H+ + NADH ⇌ (S)-3-Hydroxyhexanoyl-CoA + NAD+  (cytosol)
   Genes: (UI3_RS11550 or UI3_RS14440) and UI3_RS14440

87. 3-hydroxyacyl-CoA dehydrogenase (3-oxooctanoyl-CoA) (HACD3), EC 1.1.1.35
   3-Oxooctanoyl-CoA + H+ + NADH ⇌ (S)-3-Hydroxyoctanoyl-CoA + NAD+  (cytosol)
   Genes: (UI3_RS14440 or UI3_RS11550) and UI3_RS14440

88. 3-hydroxyacyl-CoA dehydrogenase (3-oxodecanoyl-CoA) (HACD4), EC 1.1.1.35
   3-Oxodecanoyl-CoA + H+ + NADH ⇌ (S)-3-Hydroxydecanoyl-CoA + NAD+  (cytosol)
   Genes: (UI3_RS11550 or UI3_RS14440) and UI3_RS14440

89. 3-hydroxyacyl-CoA dehydrogenase (3-oxododecanoyl-CoA) (HACD5), EC 1.1.1.35
   3-Oxododecanoyl-CoA + H+ + NADH ⇌ (S)-3-Hydroxydodecanoyl-CoA + NAD+  (cytosol)
   Genes: UI3_RS14440 and (UI3_RS11550 or UI3_RS14440)

90. 3-hydroxyacyl-CoA dehydrogenase (3-oxotetradecanoyl-CoA) (HACD6), EC 1.1.1.35
   3-Oxotetradecanoyl-CoA + H+ + NADH ⇌ (S)-3-Hydroxytetradecanoyl-CoA + NAD+  (cytosol)
   Genes: UI3_RS14440 and (UI3_RS11550 or UI3_RS14440)

91. 3-hydroxyacyl-CoA dehydrogenase (3-oxohexadecanoyl-CoA) (HACD7), EC 1.1.1.35
   3-oxopalmitoyl-CoA(4-) + H+ + NADH ⇌ (S)-3-Hydroxyhexadecanoyl-CoA + NAD+  (cytosol)
   Genes: (UI3_RS14440 or UI3_RS11550) and UI3_RS14440

92. 3-hydroxyadipyl-CoA dehydrogenase (NADH) (HADPCOADH3), EC 1.1.1.35
   (3S)-3-Hydroxyadipyl-CoA + NAD+ → H+ + NADH + 3-Oxoadipyl-CoA  (cytosol)
   Genes: (UI3_RS11550 or UI3_RS14440) and UI3_RS14440

93. beta-ketoacyl-ACP synthase (KAS14), EC 2.3.1.41
   Acetyl-ACP + H+ + Malonyl-[acyl-carrier protein] → acyl carrier protein + Acetoacetyl-ACP + CO2  (cytosol)
   Genes: UI3_RS04450 and UI3_RS04455

94. 3-oxoacyl-[acyl-carrier-protein] reductase (n-C4:0) (3OAR40), EC 1.1.1.100
   Acetoacetyl-ACP + H+ + NADPH ⇌ (3R)-3-Hydroxyacyl-[acyl-carrier protein] + NADP+  (cytosol)
   Genes: UI3_RS05670

95. 3-hydroxyacyl-[acyl-carrier-protein] dehydratase (n-C4:0) (3HAD40), EC 4.2.1.59
   (3R)-3-Hydroxyacyl-[acyl-carrier protein] → But-2-enoyl-[acyl-carrier protein] + H2O  (cytosol)

96. enoyl-[acyl-carrier-protein] reductase (NADH) (n-C4:0) (EAR40x), EC 1.3.1.9
   But-2-enoyl-[acyl-carrier protein] + H+ + NADH → Butyryl-ACP (n-C4:0ACP) + NAD+  (cytosol)
   Genes: UI3_RS04585

97. 3-oxoacyl-[acyl-carrier-protein] synthase (n-C6:0) (3OAS60), EC 2.3.1.41
   Butyryl-ACP (n-C4:0ACP) + H+ + Malonyl-[acyl-carrier protein] → 3-Oxohexanoyl-[acyl-carrier protein] + acyl carrier protein + CO2  (cytosol)
   Genes: UI3_RS04455 and UI3_RS04450

98. 3-oxoacyl-[acyl-carrier-protein] reductase (n-C6:0) (3OAR60), EC 1.1.1.100
   3-Oxohexanoyl-[acyl-carrier protein] + H+ + NADPH ⇌ (R)-3-Hydroxyhexanoyl-[acyl-carrier protein] + NADP+  (cytosol)
   Genes: UI3_RS05670

99. 3-hydroxyacyl-[acyl-carrier-protein] dehydratase (n-C6:0) (3HAD60), EC 4.2.1.59
   (R)-3-Hydroxyhexanoyl-[acyl-carrier protein] → H2O + trans-Hex-2-enoyl-[acyl-carrier protein]  (cytosol)

100. enoyl-[acyl-carrier-protein] reductase (NADH) (n-C6:0) (EAR60x), EC 1.3.1.9
   H+ + NADH + trans-Hex-2-enoyl-[acyl-carrier protein] → Hexanoyl-ACP (n-C6:0ACP) + NAD+  (cytosol)
   Genes: UI3_RS04585

101. 3-oxoacyl-[acyl-carrier-protein] synthase (n-C8:0) (3OAS80), EC 2.3.1.41
   H+ + Hexanoyl-ACP (n-C6:0ACP) + Malonyl-[acyl-carrier protein] → 3-Oxooctanoyl-[acyl-carrier protein] + acyl carrier protein + CO2  (cytosol)
   Genes: UI3_RS04455 and UI3_RS04450

102. 3-oxoacyl-[acyl-carrier-protein] reductase (n-C8:0) (3OAR80), EC 1.1.1.100
   3-Oxooctanoyl-[acyl-carrier protein] + H+ + NADPH ⇌ (R)-3-Hydroxyoctanoyl-[acyl-carrier protein] + NADP+  (cytosol)
   Genes: UI3_RS05670

103. 3-hydroxyacyl-[acyl-carrier-protein] dehydratase (n-C8:0) (3HAD80), EC 4.2.1.59
   (R)-3-Hydroxyoctanoyl-[acyl-carrier protein] → H2O + trans-Oct-2-enoyl-[acyl-carrier protein]  (cytosol)

104. enoyl-[acyl-carrier-protein] reductase (NADH) (n-C8:0) (EAR80x), EC 1.3.1.9
   H+ + NADH + trans-Oct-2-enoyl-[acyl-carrier protein] → NAD+ + Octanoyl-ACP (n-C8:0ACP)  (cytosol)
   Genes: UI3_RS04585

105. 3-oxoacyl-[acyl-carrier-protein] synthase (n-C10:0) (3OAS100), EC 2.3.1.41
   H+ + Malonyl-[acyl-carrier protein] + Octanoyl-ACP (n-C8:0ACP) → 3-Oxodecanoyl-[acyl-carrier protein] + acyl carrier protein + CO2  (cytosol)
   Genes: UI3_RS04450 and UI3_RS04455

106. 3-oxoacyl-[acyl-carrier-protein] reductase (n-C10:0) (3OAR100), EC 1.1.1.100
   3-Oxodecanoyl-[acyl-carrier protein] + H+ + NADPH ⇌ (R)-3-Hydroxydecanoyl-[acyl-carrier protein] + NADP+  (cytosol)
   Genes: UI3_RS05670

107. 3-hydroxyacyl-[acyl-carrier-protein] dehydratase (n-C10:0) (3HAD100), EC 4.2.1.59
   (R)-3-Hydroxydecanoyl-[acyl-carrier protein] → H2O + trans-Dec-2-enoyl-[acyl-carrier protein]  (cytosol)

108. enoyl-[acyl-carrier-protein] reductase (NADH) (n-C10:0) (EAR100x), EC 1.3.1.9
   H+ + NADH + trans-Dec-2-enoyl-[acyl-carrier protein] → Decanoyl-ACP (n-C10:0ACP) + NAD+  (cytosol)
   Genes: UI3_RS04585

109. 3-oxoacyl-[acyl-carrier-protein] synthase (n-C12:0) (3OAS120), EC 2.3.1.41
   Decanoyl-ACP (n-C10:0ACP) + H+ + Malonyl-[acyl-carrier protein] → 3-Oxododecanoyl-[acyl-carrier protein] + acyl carrier protein + CO2  (cytosol)
   Genes: UI3_RS04455 and UI3_RS04450

110. 3-oxoacyl-[acyl-carrier-protein] reductase (n-C12:0) (3OAR120), EC 1.1.1.100
   3-Oxododecanoyl-[acyl-carrier protein] + H+ + NADPH ⇌ (R)-3-Hydroxydodecanoyl-[acyl-carrier protein] + NADP+  (cytosol)
   Genes: UI3_RS05670

111. 3-hydroxyacyl-[acyl-carrier-protein] dehydratase (n-C12:0) (3HAD120), EC 4.2.1.59
   (R)-3-Hydroxydodecanoyl-[acyl-carrier protein] → H2O + trans-Dodec-2-enoyl-[acyl-carrier protein]  (cytosol)

112. enoyl-[acyl-carrier-protein] reductase (NADH) (n-C12:0) (EAR120x), EC 1.3.1.9
   H+ + NADH + trans-Dodec-2-enoyl-[acyl-carrier protein] → Dodecanoyl-ACP (n-C12:0ACP) + NAD+  (cytosol)
   Genes: UI3_RS04585

113. 3-oxoacyl-[acyl-carrier-protein] synthase (n-C14:0) (3OAS140), EC 2.3.1.41
   Dodecanoyl-ACP (n-C12:0ACP) + H+ + Malonyl-[acyl-carrier protein] → 3-Oxotetradecanoyl-[acyl-carrier protein] + acyl carrier protein + CO2  (cytosol)
   Genes: UI3_RS04455 and UI3_RS04450

114. 3-oxoacyl-[acyl-carrier-protein] reductase (n-C14:0) (3OAR140), EC 1.1.1.100
   3-Oxotetradecanoyl-[acyl-carrier protein] + H+ + NADPH ⇌ (R)-3-Hydroxytetradecanoyl-[acyl-carrier protein] + NADP+  (cytosol)
   Genes: UI3_RS05670

115. 3-hydroxyacyl-[acyl-carrier-protein] dehydratase (n-C14:0) (3HAD140), EC 4.2.1.59
   (R)-3-Hydroxytetradecanoyl-[acyl-carrier protein] → H2O + trans-Tetradec-2-enoyl-[acyl-carrier protein]  (cytosol)

116. enoyl-[acyl-carrier-protein] reductase (NADH) (n-C14:0) (EAR140x), EC 1.3.1.9
   H+ + NADH + trans-Tetradec-2-enoyl-[acyl-carrier protein] → Myristoyl-ACP (n-C14:0ACP) + NAD+  (cytosol)
   Genes: UI3_RS04585

117. 3-oxoacyl-[acyl-carrier-protein] synthase (n-C16:0) (3OAS160), EC 2.3.1.41
   H+ + Malonyl-[acyl-carrier protein] + Myristoyl-ACP (n-C14:0ACP) → 3-Oxohexadecanoyl-[acyl-carrier protein] + acyl carrier protein + CO2  (cytosol)
   Genes: UI3_RS04455 and UI3_RS04450

118. 3-oxoacyl-[acyl-carrier-protein] reductase (n-C16:0) (3OAR160), EC 1.1.1.100
   3-Oxohexadecanoyl-[acyl-carrier protein] + H+ + NADPH ⇌ R-3-hydroxypalmitoyl-[acyl-carrier protein] + NADP+  (cytosol)
   Genes: UI3_RS05670

119. 3-hydroxyacyl-[acyl-carrier-protein] dehydratase (n-C16:0) (3HAD160), EC 4.2.1.59
   R-3-hydroxypalmitoyl-[acyl-carrier protein] → H2O + trans-Hexadec-2-enoyl-[acyl-carrier protein]  (cytosol)

120. enoyl-[acyl-carrier-protein] reductase (NADH) (n-C16:0) (EAR160x), EC 1.3.1.9
   H+ + NADH + trans-Hexadec-2-enoyl-[acyl-carrier protein] → NAD+ + Palmitoyl-ACP (n-C16:0ACP)  (cytosol)
   Genes: UI3_RS04585

121. 3-oxoacyl-[acyl-carrier-protein] synthase (n-C18:0) (3OAS180), EC 2.3.1.41
   H+ + Malonyl-[acyl-carrier protein] + Palmitoyl-ACP (n-C16:0ACP) → 3-Oxooctadecanoyl-[acyl-carrier protein] + acyl carrier protein + CO2  (cytosol)
   Genes: UI3_RS04450 and UI3_RS04455

122. 3-oxoacyl-[acyl-carrier-protein] reductase (n-C18:0) (3OAR180), EC 1.1.1.100
   3-Oxooctadecanoyl-[acyl-carrier protein] + H+ + NADPH ⇌ (R)-3-Hydroxyoctadecanoyl-[acyl-carrier protein] + NADP+  (cytosol)
   Genes: UI3_RS05670

123. 3-hydroxyacyl-[acyl-carrier-protein] dehydratase (n-C18:0) (3HAD180), EC 4.2.1.59
   (R)-3-Hydroxyoctadecanoyl-[acyl-carrier protein] → H2O + trans-octadec-2-enoyl-[acyl-carrier protein]  (cytosol)

124. enoyl-[acyl-carrier-protein] reductase (NADH) (n-C18:0) (EAR180x), EC 1.3.1.9
   H+ + NADH + trans-octadec-2-enoyl-[acyl-carrier protein] → NAD+ + Octadecanoyl-ACP (n-C18:0ACP)  (cytosol)
   Genes: UI3_RS04585

Genes: UI3_RS05670, UI3_RS04450, UI3_RS04455, UI3_RS11245, UI3_RS14160, UI3_RS04585, UI3_RS14440, UI3_RS14450, UI3_RS16055, UI3_RS14180, UI3_RS11550